Path2Models BMID000000140547: Glycerolipid metabolism
Organism: Prosthecochloris aestuarii (strain DSM 271 / SK 413)
6 reactions and 10 genes.
The model assigns no subsystems; reactions are grouped by the KEGG pathway of their KEGG reaction, so a group may be only a fragment of its pathway. Arrows are two-way because the pipeline did not curate directions.

1. acyl-CoA:1-acyl-sn-glycerol-3-phosphate 2-O-acyltransferase, EC 2.3.1.51
   a 1,2-diacylglycerol-3-phosphate + CoA <=> 1-acyl-sn-glycerol 3-phosphate + acyl-CoA  (intracellular)
   Genes: Paes_0259 or Paes_0939 or MetaCyc_GHUT_267_MONOMER
   KEGG R02241

2. acyl-CoA:sn-glycerol-3-phosphate 1-O-acyltransferase, EC 2.3.1.15
   CoA + 1-acyl-sn-glycerol 3-phosphate <=> acyl-CoA + sn-glycerol 3-phosphate(2-)  (intracellular)
   Genes: Paes_0178 or Paes_2175 or MetaCyc_GHUT_185_MONOMER
   KEGG R00851

3. ATP:glycerol 3-phosphotransferase, EC 2.7.1.30
   H(+) + sn-glycerol 3-phosphate(2-) + ADP <=> ATP + alditol  (intracellular)
   Genes: Paes_1515 or MetaCyc_GHUT_1560_MONOMER
   KEGG R00847

4. sn-glycerol-3-phosphate phosphohydrolase, EC 3.1.3.21
   H2O + sn-glycerol 3-phosphate(2-) <=> alditol + phosphate  (intracellular)
   Genes: Paes_1515
   KEGG R00841

5. D-Glyceraldehyde:NAD+ oxidoreductase, EC 1.2.1.3
   H2O + D-glyceraldehyde + NAD(+) <=> 2 H(+) + NADH(2-) + D-glycerate  (intracellular)
   Genes: Paes_1918
   KEGG R01752

6. ATP:1,2-diacylglycerol 3-phosphotransferase, EC 2.7.1.107
   H(+) + a 1,2-diacylglycerol-3-phosphate + ADP <=> ATP + 1,2-diacyl-sn-glycerol  (intracellular)
   Genes: MetaCyc_GHUT_1899_MONOMER
   KEGG R02240

Genes: Paes_0259, Paes_0939, MetaCyc_GHUT_267_MONOMER, Paes_0178, Paes_2175, MetaCyc_GHUT_185_MONOMER, Paes_1515, MetaCyc_GHUT_1560_MONOMER, Paes_1918, MetaCyc_GHUT_1899_MONOMER